A KEGG organism pathway
Organism: Acinetobacter baumannii D1279779 (Prokaryotes > Bacteria > other Gammaproteobacteria > Acinetobacter)
Projected from a reference pathway through KEGG orthologs, so not all of it need apply to this organism.

[Reactions]
- L-Methionine => S-Adenosyl-L-methionine. Orthophosphate + Diphosphate + S-Adenosyl-L-methionine <=> ATP + L-Methionine + H2O (R00177, EC 2.5.1.6). Catalysed by S-adenosylmethionine synthetase: metK (ABD1_15270).
- 3-Dehydroshikimate => 3,5-Dehydroshikimate. 3-Dehydroshikimate + NADP+ <=> 3,5-Dehydroshikimate + NADPH + H+ (R12885, EC 1.1.1.25). Catalysed by shikimate dehydrogenase: aroE (ABD1_29960).

The pathway described above: Biosynthesis of various plant secondary metabolites - Acinetobacter baumannii D1279779
KEGG pathway abad00999
Class: Metabolism > Biosynthesis of other secondary metabolites
